Anaplerotic Reactions in an organism or community that the file does not name
Subsystem of iEcDH1_1363 (pascalaldo/bigg_models_data), a genome-scale metabolic model of an organism or community that the file does not name. It holds 8 reactions and 10 genes.
The model file names no subsystems; reactions are grouped by the subsystem or pathway that their identifiers have in BiGG, VMH, KEGG or MetaCyc, so a group may be only a fragment of its pathway.

1. Isocitrate lyase (ICL), EC 4.1.3.1
   Isocitrate -> Glyoxylate + Succinate  (cytosol)
   Genes: EcDH1_3982

2. malate synthase (MALS), EC 2.3.3.9
   Acetyl-CoA + Glyoxylate + H2O -> Coenzyme A + H+ + L-Malate  (cytosol)
   Genes: EcDH1_3983 or EcDH1_0721

3. malic enzyme (NAD) (ME1), EC 1.1.1.38, 1.1.1.39
   L-Malate + Nicotinamide adenine dinucleotide -> CO2 + Nicotinamide adenine dinucleotide - reduced + Pyruvate  (cytosol)
   Genes: EcDH1_2168

4. malic enzyme (NADP) (ME2), EC 1.1.1.40
   L-Malate + Nicotinamide adenine dinucleotide phosphate -> CO2 + Nicotinamide adenine dinucleotide phosphate - reduced + Pyruvate  (cytosol)
   Genes: EcDH1_1207

5. inorganic diphosphatase (PPA), EC 3.6.1.1
   H2O + Diphosphate -> H+ + 2 Phosphate  (cytosol)
   Genes: EcDH1_0944 or EcDH1_3767 or EcDH1_1167

6. inorganic triphosphatase (PPA2), EC 3.6.1.25
   H2O + Inorganic triphosphate -> H+ + Phosphate + Diphosphate  (cytosol)
   Genes: EcDH1_1167 or EcDH1_0944

7. phosphoenolpyruvate carboxylase (PPC), EC 4.1.1.31
   CO2 + H2O + Phosphoenolpyruvate -> H+ + Oxaloacetate + Phosphate  (cytosol)
   Genes: EcDH1_4030

8. phosphoenolpyruvate carboxykinase (PPCK), EC 4.1.1.49
   ATP + Oxaloacetate -> ADP + CO2 + Phosphoenolpyruvate  (cytosol)
   Genes: EcDH1_0310

Genes: EcDH1_3982, EcDH1_3983, EcDH1_0721, EcDH1_2168, EcDH1_1207, EcDH1_0944, EcDH1_3767, EcDH1_1167, EcDH1_4030, EcDH1_0310